One subsystem of AAA023J06 (celawson87/reverseEcology), a genome-scale metabolic model of an organism or community that the file does not name: 3 reactions and 1 gene.
The model file names no subsystems; reactions are grouped by the subsystem or pathway that their identifiers have in BiGG, VMH, KEGG or MetaCyc, so a group may be only a fragment of its pathway.

1. Dimethylallyl-diphosphate:isopentenyl-diphosphate, EC 2.5.1.1
   DMAPP + Isopentenyldiphosphate => PPi + Geranyldiphosphate  (cytosol)
   Genes: unknown genes and AAA023J06_CDS_1051 and unknown gene

2. Geranyl-diphosphate:isopentenyl-diphosphate geranyltrans-transferase, EC 2.5.1.10
   Geranyldiphosphate + Isopentenyldiphosphate => Farnesyldiphosphate + PPi  (cytosol)
   Genes: unknown genes and AAA023J06_CDS_1051 and unknown gene

3. trans,trans-Farnesyl-diphosphate:isopentenyl-diphosphate, EC 2.5.1.29
   Farnesyldiphosphate + Isopentenyldiphosphate => Geranylgeranyl diphosphate + PPi  (cytosol)
   Genes: AAA023J06_CDS_1051

Subsystem: Terpenoid backbone biosynthesis